Riboflavin metabolism in Pseudomonas aeruginosa PAO1
Subsystem of Model Exported from COBRA Toolbox (hzauzqy/Exogenous-Nutrients), a genome-scale metabolic model of Pseudomonas aeruginosa PAO1. It holds 8 reactions and 6 genes.
The model file names no subsystems; reactions are grouped by the subsystem or pathway that their identifiers have in BiGG, VMH, KEGG or MetaCyc, so a group may be only a fragment of its pathway.

- NADP + 5-Amino-6--5-phosphoribitylaminouracil ⇌ NADPH + H+ + 5-Amino-6--5-phosphoribosylaminouracil in the cytosol. 5-amino-6-(5-phosphoribitylamino)uracil:NADP+ 1'-oxidoreductase (EC 1.1.1.193), encoded by ribD [PA4056].
- 3 H2O + GTP → PPi + Formate + H+ + 2,5-Diamino-6-(5'-phosphoribosylamino)-4-pyrimidineone in the cytosol. GTP 7,8-8,9-dihydrolase (pyrophosphate-forming) (EC 3.5.4.25), encoded by ribB [PA4054] or ribA [PA4047].
- H2O + H+ + 2,5-Diamino-6-(5'-phosphoribosylamino)-4-pyrimidineone → NH3 + 5-Amino-6--5-phosphoribosylaminouracil in the cytosol. 2,5-Diamino-6-hydroxy-4-(5-phosphoribosylamino)-pyrimidine (EC 3.5.4.26), encoded by ribD [PA4056].
- H2O + 5-Amino-6--5-phosphoribitylaminouracil → Phosphate + H+ + 4--1-D-Ribitylamino-5-aminouracil in the cytosol. pyrimidine phosphatase (EC 3.1.3.-, 3.1.3.104), no gene assigned.
- 4--1-D-Ribitylamino-5-aminouracil + 3-4-dihydroxy-2-butanone4-phosphate ⇌ 2 H2O + Phosphate + H+ + 6-7-Dimethyl-8--1-D-ribityllumazine in the cytosol. 6,7-Dimethyl-8-(1-D-ribityl)lumazine:6,7-dimethyl-8-(1-D-ribityl) (EC 2.5.1.9), encoded by ribE [PA4053].
- 2 6-7-Dimethyl-8--1-D-ribityllumazine → Riboflavin + 4--1-D-Ribitylamino-5-aminouracil in the cytosol. 6,7-Dimethyl-8-(1-D-ribityl)lumazine:6,7-dimethyl-8-(1-D-ribityl) (EC 2.5.1.9), encoded by ribC [PA4055] and ribE [PA4053].
- ATP + Riboflavin ⇌ ADP + FMN in the cytosol. ATP:riboflavin 5'-phosphotransferase (EC 2.7.1.26), encoded by ribF [PA4561].
- ATP + FMN → PPi + FAD in the cytosol. ATP:FMN adenylyltransferase (EC 2.7.7.2), encoded by ribF [PA4561].